One subsystem of Path2Models BMID000000141077, a genome-scale metabolic model of Helicobacter bizzozeronii (strain CIII-1): 18 reactions and 15 genes.
The model assigns no subsystems; reactions are grouped by the KEGG pathway of their KEGG reaction, so a group may be only a fragment of its pathway. Arrows are two-way because the pipeline did not curate directions.

1. D-fructose-1,6-bisphosphate D-glyceraldehyde-3-phosphate-lyase (glycerone-phosphate-forming), EC 4.1.2.13
   D-fructofuranose 1,6-bisphosphate(4-) <-> D-glyceraldehyde 3-phosphate + glycerone phosphate  (intracellular)
   Genes: HBZC1_01700

2. 2-dehydro-3-deoxy-D-gluconate-6-phosphate D-glyceraldehyde-3-phosphate-lyase, EC 4.1.2.-, 4.1.2.14
   pyruvate + D-glyceraldehyde 3-phosphate <-> 2-dehydro-3-deoxy-6-phosphonato-D-gluconate(3-)  (intracellular)
   Genes: HBZC1_13350

3. 6-Phospho-D-gluconate hydro-lyase(2-dehydro-3-deoxy-6-phospho-D-gluconate-forming), EC 4.2.1.12
   H2O + 2-dehydro-3-deoxy-6-phosphonato-D-gluconate(3-) <-> 6-phosphonatooxy-D-gluconate  (intracellular)
   Genes: HBZC1_13360

4. 6-Phospho-D-glucono-1,5-lactone lactonohydrolase, EC 3.1.1.31
   H2O + 6-O-phosphono-D-glucono-1,5-lactone <-> H(+) + 6-phosphonatooxy-D-gluconate  (intracellular)
   Genes: HBZC1_13380

5. Sedoheptulose-7-phosphate:D-glyceraldehyde-3-phosphate glycolaldehyde transferase, EC 2.2.1.1
   sedoheptulose 7-phosphate(2-) + D-glyceraldehyde 3-phosphate <-> D-xylulose 5-phosphate(2-) + D-ribose 5-phosphate  (intracellular)
   Genes: HBZC1_11790

6. ATP:D-ribose-5-phosphate diphosphotransferase, EC 2.7.6.1
   H(+) + AMP + 5-phosphoribosyl diphosphate <-> ATP + D-ribose 5-phosphate  (intracellular)
   Genes: HBZC1_03460

7. D-ribose-5-phosphate aldose-ketose-isomerase, EC 5.3.1.20, 5.3.1.6
   D-ribulose 5-phosphate(2-) <-> D-ribose 5-phosphate  (intracellular)
   Genes: HBZC1_03320

8. D-Ribose 1,5-phosphomutase, EC 5.4.2.2, 5.4.2.7
   alpha-D-ribose 1-phosphate(2-) <-> D-ribose 5-phosphate  (intracellular)
   Genes: HBZC1_03230

9. D-Ribulose-5-phosphate 3-epimerase, EC 5.1.3.1
   D-xylulose 5-phosphate(2-) <-> D-ribulose 5-phosphate(2-)  (intracellular)
   Genes: HBZC1_03800

10. D-Fructose 6-phosphate:D-glyceraldehyde-3-phosphate glycolaldehyde transferase, EC 2.2.1.1
   D-xylulose 5-phosphate(2-) + D-erythrose 4-phosphate(2-) <-> D-glyceraldehyde 3-phosphate + beta-D-fructofuranose 6-phosphate(2-)  (intracellular)
   Genes: HBZC1_11790

11. sedoheptulose-7-phosphate:D-glyceraldehyde-3-phosphate glyceronetransferase, EC 2.2.1.2
   D-erythrose 4-phosphate(2-) + beta-D-fructofuranose 6-phosphate(2-) <-> sedoheptulose 7-phosphate(2-) + D-glyceraldehyde 3-phosphate  (intracellular)
   Genes: HBZC1_07630 or HBZC1_07640

12. D-Fructose-1,6-bisphosphate 1-phosphohydrolase, EC 3.1.3.11
   H2O + D-fructofuranose 1,6-bisphosphate(4-) <-> beta-D-fructofuranose 6-phosphate(2-) + phosphate  (intracellular)
   Genes: HBZC1_09440

13. alpha-D-Glucose 6-phosphate ketol-isomerase, EC 5.3.1.9
   beta-D-fructofuranose 6-phosphate(2-) <-> alpha-D-glucose 6-phosphate(2-)  (intracellular)
   Genes: HBZC1_13400

14. alpha-D-Glucose 6-phosphate ketol-isomerase, EC 5.1.3.15, 5.3.1.9
   alpha-D-glucose 6-phosphate(2-) <-> beta-D-glucose 6-phosphate(2-)  (intracellular)
   Genes: HBZC1_13400

15. D-glucose-6-phosphate:NADP+ 1-oxidoreductase, EC 1.1.1.49
   H(+) + 6-O-phosphono-D-glucono-1,5-lactone + NADPH <-> NADP(+) + beta-D-glucose 6-phosphate(2-)  (intracellular)
   Genes: HBZC1_13370

16. ATP:D-fructose-6-phosphate 1-phosphotransferase, EC 2.7.1.11
   H(+) + D-fructofuranose 1,6-bisphosphate(4-) + ADP <-> ATP + beta-D-fructofuranose 6-phosphate(2-)  (intracellular)
   Genes: HBZC1_09440

17. ADP:D-fructose-6-phosphate 1-phosphotransferase, EC 2.7.1.146
   H(+) + AMP + D-fructofuranose 1,6-bisphosphate(4-) <-> ADP + beta-D-fructofuranose 6-phosphate(2-)  (intracellular)
   Genes: HBZC1_09440

18. D-Glucono-1,5-lactone lactonohydrolase, EC 3.1.1.17
   H2O + D-glucono-1,5-lactone <-> H(+) + D-gluconate  (intracellular)
   Genes: HBZC1_16860

Genes: HBZC1_01700, HBZC1_09440, HBZC1_13400, HBZC1_13350, HBZC1_03460, HBZC1_11790, HBZC1_03320, HBZC1_03800, HBZC1_13380, HBZC1_13370, HBZC1_13360, HBZC1_16860, HBZC1_07630, HBZC1_07640, HBZC1_03230

Subsystem: Pentose phosphate pathway